Path2Models BMID000000142807: Pantothenate and CoA biosynthesis
Organism: Lactobacillus brevis KB290
13 reactions and 10 genes.
The model assigns no subsystems; reactions are grouped by the KEGG pathway of their KEGG reaction, so a group may be only a fragment of its pathway. Arrows are two-way because the pipeline did not curate directions.

- H(+) + 2 pyruvate <-> CO(2) + 2-acetyllactate in the intracellular. pyruvate:pyruvate acetaldehydetransferase (decarboxylating) (EC 2.2.1.6, 4.1.3.18), encoded by LVISKB_0496. KEGG R00006, R00226.
- H(+) + N-[(R)-4-phosphonatopantothenoyl]-L-cysteinate <-> CO(2) + D-pantetheine 4'-phosphate in the intracellular. N-[(R)-4'-Phosphopantothenoyl]-L-cysteine carboxy-lyase (EC 4.1.1.36), encoded by LVISKB_1003. KEGG R03269.
- H(+) + L-aspartate(1-) <-> CO(2) + beta-alanine zwitterion in the intracellular. L-aspartate 1-carboxy-lyase (beta-alanine-forming) (EC 4.1.1.11, 4.1.1.15), encoded by LVISKB_0074 or LVISKB_1830. KEGG R00489.
- H(+) + D-pantetheine 4'-phosphate + ADP <-> pantetheine + ATP in the intracellular. ATP:pantothenate 4'-phosphotransferase (EC 2.7.1.33, 2.7.1.34), encoded by LVISKB_1745. KEGG R02971.
- H(+) + ATP + D-pantetheine 4'-phosphate <-> diphosphate(3-) + 3'-dephospho-CoA(2-) in the intracellular. ATP:pantetheine-4'-phosphate adenylyltransferase (EC 2.7.7.3), encoded by LVISKB_1344. KEGG R03035.
- H(+) + CoA + ADP <-> ATP + 3'-dephospho-CoA(2-) in the intracellular. ATP:dephospho-CoA 3'-phosphotransferase (EC 2.7.1.24), encoded by LVISKB_0931. KEGG R00130.
- H2O + 3'-dephospho-CoA(2-) <-> 2 H(+) + AMP + D-pantetheine 4'-phosphate in the intracellular. Dephospho-CoA nucleotidohydrolase (EC 3.6.1.9), encoded by LVISKB_1344. KEGG R03036.
- H(+) + diphosphate(3-) + AMP + N-[(R)-4-phosphonatopantothenoyl]-L-cysteinate <-> ATP + (R)-4'-phosphopantothenate + L-cysteine zwitterion in the intracellular. (R)-4'-Phosphopantothenate:L-cysteine ligase (EC 6.3.2.5), encoded by LVISKB_1003. KEGG R04230.
- (R)-4'-phosphopantothenate + L-cysteine zwitterion + CTP(3-) <-> H(+) + diphosphate(3-) + CMP + N-[(R)-4-phosphonatopantothenoyl]-L-cysteinate in the intracellular. (R)-4'-Phosphopantothenate:L-cysteine ligase (EC 6.3.2.5), encoded by LVISKB_1003. KEGG R04231.
- H(+) + N-[(R)-4-phosphonatopantothenoyl]-L-cysteinate + ADP <-> ATP + N-[(R)-pantothenoyl]-L-cysteinate in the intracellular. ATP:pantothenate 4'-phosphotransferase (EC 2.7.1.33), encoded by LVISKB_1745. KEGG R04391.
- H(+) + (R)-4'-phosphopantothenate + ADP <-> ATP + (R)-pantothenate in the intracellular. ATP:pantothenate 4'-phosphotransferase (EC 2.7.1.33), encoded by LVISKB_1745. KEGG R03018.
- CoA + apo-[acyl-carrier protein] <-> adenosine 3',5'-bisphosphate + holo-[acyl-carrier protein] in the intracellular. CoA:apo-[acyl-carrier-protein] pantetheinephosphotransferase (EC 2.7.8.-, 2.7.8.7), encoded by LVISKB_0523 or LVISKB_P3_0018. KEGG R01625.
- H(+) + NADPH + 2-dehydropantoate <-> NADP(+) + (R)-pantoate in the intracellular. (R)-Pantoate:NADP+ 2-oxidoreductase (EC 1.1.1.169), encoded by LVISKB_2198. KEGG R02472.

Genes: LVISKB_0496, LVISKB_0931, LVISKB_0523, LVISKB_P3_0018, LVISKB_1745, LVISKB_1003, LVISKB_2198, LVISKB_1344, LVISKB_0074, LVISKB_1830